Lactobacillus rhamnosus L35 (Tjmoutinho/Lactobacillus): Starch and sucrose metabolism
Organism: Lacticaseibacillus rhamnosus
12 reactions and 16 genes.
The model file names no subsystems; reactions are grouped by the subsystem or pathway that their identifiers have in BiGG, VMH, KEGG or MetaCyc, so a group may be only a fragment of its pathway.

1. ATP:alpha-D-glucose-1-phosphate adenylyltransferase (rxn00695_c), EC 2.7.7.27
   ATP + Glucose-1-phosphate <-> PPi + ADPglucose  (cytosol)
   Genes: 1390383_._3_._peg_._141 and 1390383_._3_._peg_._142

2. alpha,alpha-Trehalose:orthophosphate beta-D-glucosyltransferase (rxn01966_c), EC 2.4.1.64
   Phosphate + TRHL <-> D-Glucose + beta-D-Glucose 1-phosphate  (cytosol)
   Genes: 1390383_._3_._peg_._1519 or 1390383_._3_._peg_._2759

3. Maltose:phosphate 1-beta-D-glucosyltransferase (rxn01132_c), EC 2.4.1.8
   Phosphate + Maltose <-> D-Glucose + beta-D-Glucose 1-phosphate  (cytosol)
   Genes: 1390383_._3_._peg_._1519 or 1390383_._3_._peg_._2759

4. alpha,alpha-Trehalose-6-phosphate phosphoglucohydrolase (rxn00606_c), EC 3.2.1.122, 3.2.1.93
   H2O + Trehalose 6-phosphate <-> D-Glucose + D-glucose-6-phosphate  (cytosol)
   Genes: 1390383_._3_._peg_._1894 or 1390383_._3_._peg_._1974

5. Maltodextrin glucosidase (maltotriose) (rxn05746_c), EC 2.4.1.8, 3.2.1.20
   H2O + Amylotriose <-> D-Glucose + Maltose  (cytosol)
   Genes: 1390383_._3_._peg_._2674 or 1390383_._3_._peg_._2757

6. Dextrin 6-alpha-D-glucanohydrolase (rxn06094_c), EC 3.2.1.33
   H2O + Starch <-> D-Glucose + Amylose  (cytosol)
   Genes: 1390383_._3_._peg_._2661

7. alpha,alpha-Trehalose glucohydrolase (rxn00007_c), EC 3.2.1.28
   H2O + TRHL <-> 2 D-Glucose  (cytosol)
   Genes: 1390383_._3_._peg_._2378

8. maltose glucohydrolase (rxn00022_c), EC 3.2.1.20
   H2O + Maltose -> 2 D-Glucose  (cytosol)
   Genes: (1390383_._3_._peg_._2674 or 1390383_._3_._peg_._2757) or 1390383_._3_._peg_._1976 or 1390383_._3_._peg_._2335

9. beta-D-Glucose 1-phosphate 1,6-phosphomutase (rxn01967_c), EC 5.4.2.6
   beta-D-Glucose 1-phosphate <-> beta-D-Glucose 6-phosphate  (cytosol)
   Genes: (1390383_._3_._peg_._1518 or 1390383_._3_._peg_._2760) or (1390383_._3_._peg_._1518 or 1390383_._3_._peg_._2760)

10. cellobiose glucohydrolase (rxn00020_c), EC 3.2.1.21
   H2O + CELB -> 2 beta-D-Glucose  (cytosol)
   Genes: 1390383_._3_._peg_._1812

11. 3-phospho-D-glyceroyl-phosphate:alpha-D-glucose-1-phosphate 6-phosphotransferase (rxn01215_c), EC 2.7.1.106
   H+ + Glucose-1-phosphate + 1,3-Bisphospho-D-glycerate <-> 3-Phosphoglycerate + alpha-D-glucose-1,6-biphosphate  (cytosol)
   Genes: 1390383_._3_._peg_._1098

12. cellobiose glucohydrolase (rxn00222_c), EC 3.2.1.21, 3.2.1.74
   H2O + CELB -> 2 D-Glucose  (cytosol)
   Genes: 1390383_._3_._peg_._1812